One subsystem of AGORA2 Eubacterium sp 14 2, a genome-scale metabolic model of Eubacterium sp 14 2, version 2.01: 5 reactions and 7 genes.

1. lacaldehyde reductase (S-propane-1,2-diol forming), EC 1.1.1.77
   H+ + (S)-lactaldehyde + NADH <-> (S)-propane-1,2-diol + NAD+  (cytosol)
   Genes: C805_RS07570

2. Phosphoglycolate Phosphatase, EC 3.1.3.18
   2-phosphonatoglycolate(3-) + H2O -> glycolate + phosphate  (cytosol)
   Genes: C805_RS07970 or C805_RS22255 or C805_RS23125

3. L(+)-tartrate dehydratase, EC 4.2.1.32
   L-tartrate -> H2O + Oxaloacetate  (cytosol)
   Genes: C805_RS23670 or C805_RS23665

4. tartronate semialdehyde reductase irreversible
   2-Hydroxy-3-oxopropanoate + H+ + NADH -> D-glycerate + NAD+  (cytosol)
   Genes: C805_RS12950

5. tartronate semialdehyde reductase, NADP, EC 1.1.1.60
   2-Hydroxy-3-oxopropanoate + H+ + NADPH <-> D-glycerate + NADP+  (cytosol)
   Genes: C805_RS12950

Genes: C805_RS07570, C805_RS07970, C805_RS22255, C805_RS23125, C805_RS23670, C805_RS23665, C805_RS12950

Subsystem: Glyoxylate and dicarboxylate metabolism